Path2Models BMID000000140680: Folate biosynthesis
Organism: Porphyromonas gingivalis (strain TDC60)
26 reactions and 20 genes.
The model assigns no subsystems; reactions are grouped by the KEGG pathway of their KEGG reaction, so a group may be only a fragment of its pathway. Arrows are two-way because the pipeline did not curate directions.

1. dihydrofolate:NAD+ oxidoreductase (MNXR14999_i), EC 1.5.1.3
   H(+) + NADH(2-) + folate <-> dihydrofolate(2-) + NAD(+)  (intracellular)
   Genes: PGTDC60_2222

2. 5,6,7,8-tetrahydrofolate:NAD+ oxidoreductase (MNXR14705_i), EC 1.5.1.3
   H(+) + NADH(2-) + dihydrofolate(2-) <-> (6S)-5,6,7,8-tetrahydrofolate + NAD(+)  (intracellular)
   Genes: PGTDC60_2222

3. 5,6,7,8-tetrahydrofolate:NAD+ oxidoreductase (MNXR14706_i), EC 1.5.1.3
   2 H(+) + 2 NADH(2-) + folate <-> (6S)-5,6,7,8-tetrahydrofolate + 2 NAD(+)  (intracellular)
   Genes: PGTDC60_2222

4. 5,6,7,8-tetrahydrofolate:NADP+ oxidoreductase (MNXR1561_i), EC 1.5.1.3
   H(+) + dihydrofolate(2-) + NADPH <-> NADP(+) + (6S)-5,6,7,8-tetrahydrofolate  (intracellular)
   Genes: PGTDC60_2222 or MetaCyc_GJTB_2282_MONOMER

5. dihydrofolate:NADP+ oxidoreductase (MNXR2269_i), EC 1.5.1.3
   H(+) + NADPH + folate <-> dihydrofolate(2-) + NADP(+)  (intracellular)
   Genes: PGTDC60_2222

6. 7,8-dihydropteroate:L-glutamate ligase (ADP-forming) (MNXR32670_i), EC 6.3.2.12, 6.3.2.17
   H(+) + dihydrofolate(2-) + ADP + phosphate <-> ATP + L-glutamate + 7,8-dihydropteroate  (intracellular)
   Genes: PGTDC60_1580 or MetaCyc_GJTB_1622_MONOMER

7. 2-amino-4-hydroxy-6-hydroxymethyl-7,8-dihydropteridine-diphosphate:4-aminobenzoate 2-amino-4-hydroxydihydropteridine-6-methenyltransferase (MNXR55231_i), EC 2.5.1.15
   2-Amino-4-hydroxy-6-hydroxymethyl-7,8-dihydropteridine diphosphate + 4-aminobenzoate <-> diphosphate(3-) + 7,8-dihydropteroate  (intracellular)
   Genes: PGTDC60_0710 or MetaCyc_GJTB_728_MONOMER

8. 2-amino-4-hydroxy-6-hydroxymethyl-7,8-dihydropteridine:4-aminobenzoate 2-amino-4-hydroxydihydropteridine-6-methenyltransferase (MNXR1587_i), EC 2.5.1.15
   H2O + 7,8-dihydropteroate <-> 4-aminobenzoate + 2-amino-6-(hydroxymethyl)-7,8-dihydropteridin-4-ol  (intracellular)
   Genes: PGTDC60_0710

9. ATP:2-amino-4-hydroxy-6-hydroxymethyl-7,8-dihydropteridine 6'-pyrophosphotransferase (MNXR55638_i), EC 2.7.6.3
   H(+) + 2-Amino-4-hydroxy-6-hydroxymethyl-7,8-dihydropteridine diphosphate + AMP <-> ATP + 2-amino-6-(hydroxymethyl)-7,8-dihydropteridin-4-ol  (intracellular)
   Genes: PGTDC60_0757 or MetaCyc_GJTB_776_MONOMER

10. 2-amino-4-hydroxy-6-(D-erythro-1,2,3-trihydroxypropyl)-7,8-dihydropteridine glycolaldehyde-lyase (MNXR1567_i), EC 4.1.2.25
   7,8-dihydroneopterin <-> glycolaldehyde + 2-amino-6-(hydroxymethyl)-7,8-dihydropteridin-4-ol  (intracellular)
   Genes: PGTDC60_1328 or MetaCyc_GJTB_1365_MONOMER

11. 4-amino-4-deoxychorismate pyruvate-lyase (MNXR467_i), EC 4.1.3.38
   H(+) + pyruvate + 4-aminobenzoate <-> 4-amino-4-deoxychorismate(1-)  (intracellular)
   Genes: PGTDC60_0943 or MetaCyc_GJTB_966_MONOMER

12. chorismate:L-glutamine aminotransferase (MNXR30623_i), EC 2.6.1.85
   chorismate(2-) + L-glutamine zwitterion <-> 4-amino-4-deoxychorismate(1-) + L-glutamate  (intracellular)
   Genes: PGTDC60_0944 or MetaCyc_GJTB_966_MONOMER or MetaCyc_GJTB_967_MONOMER

13. Tetrahydrofolyl-[Glu](n):L-glutamate gamma-ligase (ADP-forming) (MNXR36005_i), EC 6.3.2.17
   Tetrahydrofolyl-[Glu](n) + ATP + L-glutamate <-> Tetrahydrofolyl-[Glu](n) + ADP + phosphate  (intracellular)
   Genes: PGTDC60_1580

14. Tetrahydrofolate:L-glutamate gamma-ligase (ADP-forming) (MNXR55940_i), EC 6.3.2.17
   ATP + (6S)-5,6,7,8-tetrahydrofolate + L-glutamate <-> a tetrahydrofolate-glutamate + ADP + phosphate  (intracellular)
   Genes: PGTDC60_1580

15. R04638 (MNXR1717_i), EC 3.6.1.-, 3.6.1.n4
   H2O + 7,8-dihydroneopterin 3'-triphosphate(4-) <-> H(+) + diphosphate(3-) + 7,8-dihydroneopterin 3'-phosphate(2-)  (intracellular)

16. R04621 (MNXR1716_i), EC 3.6.1.-
   phosphate + 7,8-dihydroneopterin <-> 7,8-dihydroneopterin 3'-phosphate(2-) + H2O  (intracellular)

17. 5,6,7,8-tetrahydrofolate:NADP+ oxidoreductase (MNXR14707_i), EC 1.5.1.3
   2 H(+) + 2 NADPH + folate <-> 2 NADP(+) + (6S)-5,6,7,8-tetrahydrofolate  (intracellular)
   Genes: PGTDC60_2222

18. 7-aminomethyl-7-carbaguanine:NADP+ oxidoreductase (MNXR8748_i), EC 1.7.1.13
   3 H(+) + 7-cyano-7-deazaguanine + 2 NADPH <-> 7-ammoniomethyl-7-deazaguanine + 2 NADP(+)  (intracellular)
   Genes: PGTDC60_2124 or MetaCyc_GJTB_2178_MONOMER

19. GTP 8,9-hydrolase (MNXR59148_i), EC 3.5.4.16
   H(+) + H2O + GTP <-> Formamidopyrimidine nucleoside triphosphate  (intracellular)
   Genes: PGTDC60_1753

20. formamidopyrimidine nucleoside triphosphate amidohydrolase (MNXR59764_i), EC 3.5.4.16
   H2O + Formamidopyrimidine nucleoside triphosphate <-> 2 H(+) + formate + triaminopyrimidine triphosphate  (intracellular)
   Genes: PGTDC60_1753

21. 2,5-Diaminopyrimidine nucleoside triphosphate mutase (MNXR59765_i), EC 3.5.4.16
   H(+) + triaminopyrimidine triphosphate <-> 2,5-Diamino-6-(5'-triphosphoryl-3',4'-trihydroxy-2'-oxopentyl)- amino-4-oxopyrimidine  (intracellular)
   Genes: PGTDC60_1753

22. 2-Amino-4-hydroxy-6-(erythro-1,2,3-trihydroxypropyl) dihydropteridine triphosphate hydrolase (MNXR59688_i), EC 3.5.4.16
   H(+) + H2O + 7,8-dihydroneopterin 3'-triphosphate(4-) <-> 2,5-Diamino-6-(5'-triphosphoryl-3',4'-trihydroxy-2'-oxopentyl)- amino-4-oxopyrimidine  (intracellular)
   Genes: PGTDC60_1753

23. 7-carboxy-7-carbaguanine:ammonia ligase (ADP-forming) (MNXR19155_i), EC 6.3.4.20
   H(+) + H2O + 7-cyano-7-deazaguanine + ADP + phosphate <-> NH4(+) + ATP + 7-carboxy-7-deazaguanine  (intracellular)
   Genes: PGTDC60_2168

24. 2-Amino-4-hydroxy-6-(erythro-1,2,3-trihydroxypropyl) dihydropteridine triphosphate phosphohydrolase (alkaline optimum) (MNXR603_i), EC 3.1.3.1
   3 H2O + 7,8-dihydroneopterin 3'-triphosphate(4-) <-> 2 H(+) + 3 phosphate + 7,8-dihydroneopterin  (intracellular)
   Genes: PGTDC60_0817

25. 2-amino-4-hydroxy-6-(erythro-1,2,3-trihydroxypropyl) dihydropteridine triphosphate lyase (MNXR4511_i), EC 4.2.3.12
   H(+) + triphosphate(4-) + 6-pyruvoyl-5,6,7,8-tetrahydropterin <-> H(+) + 7,8-dihydroneopterin 3'-triphosphate(4-)  (intracellular)
   Genes: PGTDC60_0978

26. 7,8-dihydroneopterin 3'-triphosphate acetaldehyde-lyase (6-carboxy-5,6,7,8-tetrahydropterin and triphosphate-forming) (MNXR19140_i), EC 4.1.2.50
   H(+) + H2O + 7,8-dihydroneopterin 3'-triphosphate(4-) <-> 2 H(+) + 6-carboxy-5,6,7,8-tetrahydropterin + triphosphate(4-) + acetaldehyde  (intracellular)
   Genes: PGTDC60_0978

Genes: PGTDC60_2222, MetaCyc_GJTB_2282_MONOMER, PGTDC60_0944, MetaCyc_GJTB_966_MONOMER, MetaCyc_GJTB_967_MONOMER, PGTDC60_0943, PGTDC60_1580, MetaCyc_GJTB_1622_MONOMER, PGTDC60_0710, MetaCyc_GJTB_728_MONOMER, PGTDC60_0757, MetaCyc_GJTB_776_MONOMER, PGTDC60_1328, MetaCyc_GJTB_1365_MONOMER, PGTDC60_1753, PGTDC60_0817, PGTDC60_0978, PGTDC60_2168, PGTDC60_2124, MetaCyc_GJTB_2178_MONOMER